A KEGG organism pathway
Organism: Kribbella soli (Prokaryotes > Bacteria > Actinomycetota > Kribbella) (part 2 of 6)
The steps and any description are KEGG's general ones. This genome's genes are matched to them by orthology.

[Reaction sequence 18]
4) [Glycine cleavage system H]-N6-octanoyl-L-lysine <=> Dihydrolipoylprotein. [Glycine cleavage system H]-N6-octanoyl-L-lysine + [Fe-S] cluster scaffold protein carrying a [4Fe-4S]2+ cluster + 2 S-Adenosyl-L-methionine + 2 Reduced [2Fe-2S] ferredoxin + 8 H+ <=> Dihydrolipoylprotein + [Fe-S] cluster scaffold protein + 2 Hydrogen sulfide + 4 Fe2+ + 2 L-Methionine + 2 5'-Deoxyadenosine + 2 Oxidized [2Fe-2S] ferredoxin (R12424, EC 2.8.1.8). Catalysed by lipoyl synthase: lipA.

[Reaction sequence 19]
1) D-Fructose 6-phosphate <=> D-Glucosamine 6-phosphate. L-Glutamine + D-Fructose 6-phosphate <=> L-Glutamate + D-Glucosamine 6-phosphate (R00768, EC 2.6.1.16). Catalysed by glutamine---fructose-6-phosphate transaminase (isomerizing): OG809_36420.
2) D-Glucosamine 6-phosphate <=> alpha-D-Glucosamine 1-phosphate. alpha-D-Glucosamine 1-phosphate <=> D-Glucosamine 6-phosphate (R02060, EC 5.4.2.10). Catalysed by phosphoglucosamine mutase: glmM (OG809_06045).
3) alpha-D-Glucosamine 1-phosphate <=> N-Acetyl-alpha-D-glucosamine 1-phosphate. Acetyl-CoA + alpha-D-Glucosamine 1-phosphate <=> CoA + N-Acetyl-alpha-D-glucosamine 1-phosphate (R05332, EC 2.3.1.157). Catalysed by bifunctional UDP-N-acetylglucosamine pyrophosphorylase / glucosamine-1-phosphate N-acetyltransferase: glmU (OG809_03475).
4) N-Acetyl-alpha-D-glucosamine 1-phosphate <=> UDP-N-acetyl-alpha-D-glucosamine. UTP + N-Acetyl-alpha-D-glucosamine 1-phosphate <=> Diphosphate + UDP-N-acetyl-alpha-D-glucosamine (R00416, EC 2.7.7.23). Catalysed by bifunctional UDP-N-acetylglucosamine pyrophosphorylase / glucosamine-1-phosphate N-acetyltransferase: glmU.

[Reaction sequence 20 (genes listed for only part of it)]
1) Ammonia <=> L-Glutamine. ATP + L-Glutamate + Ammonia <=> ADP + Orthophosphate + L-Glutamine (R00253, EC 6.3.1.2). Catalysed by glutamine synthetase: OG809_18195, glnA (OG809_25875), glnA (OG809_26160), OG809_38930.
2) L-Glutamine <=> Carbamoyl phosphate. 2 ATP + L-Glutamine + HCO3- + H2O <=> 2 ADP + Orthophosphate + L-Glutamate + Carbamoyl phosphate (R00575, EC 6.3.5.5). Catalysed by carbamoyl-phosphate synthase large subunit: carB (OG809_37175); carbamoyl-phosphate synthase small subunit: carA (OG809_37180).
3) Carbamoyl phosphate <=> L-Citrulline. Carbamoyl phosphate + L-Ornithine <=> Orthophosphate + L-Citrulline (R01398, EC 2.1.3.3). Catalysed by ornithine carbamoyltransferase: argF (OG809_00050).
4) L-Citrulline <=> N-(L-Arginino)succinate. ATP + L-Citrulline + L-Aspartate <=> AMP + Diphosphate + N-(L-Arginino)succinate (R01954, EC 6.3.4.5). Catalysed by argininosuccinate synthase: argG (OG809_27870).
5) N-(L-Arginino)succinate <=> L-Arginine. Reaction R01086. No gene is listed for this step.
6) L-Arginine <=> CO2 + Ammonia. Reaction R13308. No gene is listed for this step.

[Reaction sequence 21]
1) 3-Phospho-D-glycerate <=> 3-Phosphonooxypyruvate. 3-Phospho-D-glycerate + NAD+ <=> 3-Phosphonooxypyruvate + NADH + H+ (R01513, EC 1.1.1.95). Catalysed by D-3-phosphoglycerate dehydrogenase / 2-oxoglutarate reductase: OG809_08955, serA (OG809_40390).
2) 3-Phosphonooxypyruvate <=> O-Phospho-L-serine. O-Phospho-L-serine + 2-Oxoglutarate <=> 3-Phosphonooxypyruvate + L-Glutamate (R04173, EC 2.6.1.52). Catalysed by phosphoserine aminotransferase: serC (OG809_04850).
3) O-Phospho-L-serine <=> L-Serine. O-Phospho-L-serine + H2O <=> L-Serine + Orthophosphate (R00582, EC 3.1.3.3). Catalysed by phosphoserine phosphatase: serB (OG809_29490).

[Reaction sequence 22]
1) Dimethylallyl diphosphate + Isopentenyl diphosphate <=> Geranyl diphosphate. Dimethylallyl diphosphate + Isopentenyl diphosphate <=> Diphosphate + Geranyl diphosphate (R01658, EC 2.5.1.1). Catalysed by geranylgeranyl diphosphate synthase, type I: OG809_35700.
2) Geranyl diphosphate + Isopentenyl diphosphate <=> trans,trans-Farnesyl diphosphate. Geranyl diphosphate + Isopentenyl diphosphate <=> Diphosphate + trans,trans-Farnesyl diphosphate (R02003, EC 2.5.1.10). Catalysed by geranylgeranyl diphosphate synthase, type I: OG809_35700.
3) trans,trans-Farnesyl diphosphate + Isopentenyl diphosphate <=> Geranylgeranyl diphosphate. trans,trans-Farnesyl diphosphate + Isopentenyl diphosphate <=> Diphosphate + Geranylgeranyl diphosphate (R02061, EC 2.5.1.29). Catalysed by geranylgeranyl diphosphate synthase, type I: OG809_35700.

[Reaction sequence 23 (genes listed for only part of it)]
1) D-Fructose 6-phosphate + D-Glyceraldehyde 3-phosphate <=> D-Erythrose 4-phosphate + D-Xylulose 5-phosphate. Reaction R01067. No gene is listed for this step.
2) D-Erythrose 4-phosphate + D-Fructose 6-phosphate <=> Sedoheptulose 7-phosphate + D-Glyceraldehyde 3-phosphate. Sedoheptulose 7-phosphate + D-Glyceraldehyde 3-phosphate <=> D-Erythrose 4-phosphate + D-Fructose 6-phosphate (R08575, EC 2.2.1.2). Catalysed by transaldolase: tal (OG809_22570), tal (OG809_29880).
3) Sedoheptulose 7-phosphate + D-Glyceraldehyde 3-phosphate <=> D-Ribose 5-phosphate + D-Xylulose 5-phosphate. Reaction R01641. No gene is listed for this step.
4) D-Xylulose 5-phosphate <=> D-Ribulose 5-phosphate. D-Ribulose 5-phosphate <=> D-Xylulose 5-phosphate (R01529, EC 5.1.3.1). Catalysed by ribulose-phosphate 3-epimerase: rpe (OG809_00425), rpe (OG809_34935).
5) D-Ribulose 5-phosphate <=> D-Ribose 5-phosphate. D-Ribose 5-phosphate <=> D-Ribulose 5-phosphate (R01056, EC 5.3.1.6). Catalysed by ribose 5-phosphate isomerase B: OG809_23575.

[Reaction sequence 24 (genes listed for only part of it)]
1) D-Galactose <=> alpha-D-Galactose. Reaction R10619. No gene is listed for this step.
2) alpha-D-Galactose <=> alpha-D-Galactose 1-phosphate. ATP + alpha-D-Galactose <=> ADP + alpha-D-Galactose 1-phosphate (R01092, EC 2.7.1.6). Catalysed by galactokinase: galK (OG809_18115).
3) alpha-D-Galactose 1-phosphate + UDP-glucose <=> UDP-alpha-D-galactose + D-Glucose 1-phosphate. UDP-glucose + alpha-D-Galactose 1-phosphate <=> D-Glucose 1-phosphate + UDP-alpha-D-galactose (R00955, EC 2.7.7.12). Catalysed by UDPglucose--hexose-1-phosphate uridylyltransferase: galT (OG809_18120).
4) UDP-alpha-D-galactose <=> UDP-glucose. UDP-glucose <=> UDP-alpha-D-galactose (R00291, EC 5.1.3.2). Catalysed by UDP-glucose 4-epimerase: galE (OG809_19225).

[Reaction sequence 25 (genes listed for only part of it)]
1) 3-Methyl-2-oxobutanoic acid + Acetyl-CoA <=> alpha-Isopropylmalate. alpha-Isopropylmalate + CoA <=> Acetyl-CoA + 3-Methyl-2-oxobutanoic acid + H2O (R01213, EC 2.3.3.13). Catalysed by 2-isopropylmalate synthase: OG809_02740, leuA (OG809_24835), cimA (OG809_40360).
2) alpha-Isopropylmalate => (2R,3S)-3-Isopropylmalate. alpha-Isopropylmalate <=> 2-Isopropylmaleate + H2O (R03968, EC 4.2.1.33). Catalysed by 3-isopropylmalate/(R)-2-methylmalate dehydratase large subunit: leuC (OG809_40200); 3-isopropylmalate/(R)-2-methylmalate dehydratase small subunit: leuD (OG809_40195). Then: (2R,3S)-3-Isopropylmalate <=> 2-Isopropylmaleate + H2O (R04001, EC 4.2.1.33). Catalysed by 3-isopropylmalate/(R)-2-methylmalate dehydratase large subunit: leuC; 3-isopropylmalate/(R)-2-methylmalate dehydratase small subunit: leuD.
3) (2R,3S)-3-Isopropylmalate <=> 4-Methyl-2-oxopentanoate. Reaction R04426 then R01652. No gene is listed for this step.

[Reaction sequence 26]
1) Pyruvate + Thiamin diphosphate => 2-(alpha-Hydroxyethyl)thiamine diphosphate. Pyruvate + Thiamin diphosphate <=> 2-(alpha-Hydroxyethyl)thiamine diphosphate + CO2 (R00014, EC 1.2.4.1, 2.2.1.6). Catalysed by pyruvate dehydrogenase E1 component: aceE (OG809_22550), aceE (OG809_25660); acetolactate synthase I/II/III large subunit: OG809_40410.
2) 2-(alpha-Hydroxyethyl)thiamine diphosphate + Enzyme N6-(lipoyl)lysine <=> [Dihydrolipoyllysine-residue acetyltransferase] S-acetyldihydrolipoyllysine + Thiamin diphosphate (R03270, EC 1.2.4.1). Catalysed by pyruvate dehydrogenase E1 component: aceE.
3) [Dihydrolipoyllysine-residue acetyltransferase] S-acetyldihydrolipoyllysine => Acetyl-CoA + Enzyme N6-(dihydrolipoyl)lysine. Acetyl-CoA + Enzyme N6-(dihydrolipoyl)lysine <=> CoA + [Dihydrolipoyllysine-residue acetyltransferase] S-acetyldihydrolipoyllysine (R02569, EC 2.3.1.12). Catalysed by pyruvate dehydrogenase E2 component (dihydrolipoyllysine-residue acetyltransferase): sucB (OG809_26245).
Alternative to steps 1-3: Pyruvate <=> Acetyl-CoA. Pyruvate + CoA + NAD+ <=> Acetyl-CoA + CO2 + NADH + H+ (R00209, EC 1.2.1.104). Catalysed by pyruvate dehydrogenase E1 component: aceE; dihydrolipoyl dehydrogenase: lpdA; pyruvate dehydrogenase E2 component (dihydrolipoyllysine-residue acetyltransferase): sucB. Alternatively: 2 Reduced ferredoxin + Acetyl-CoA + CO2 + 2 H+ <=> 2 Oxidized ferredoxin + Pyruvate + CoA (R01196, EC 1.2.7.11). Catalysed by 2-oxoglutarate/2-oxoacid ferredoxin oxidoreductase subunit alpha: OG809_07105; 2-oxoglutarate/2-oxoacid ferredoxin oxidoreductase subunit beta: OG809_07110.
4) Enzyme N6-(dihydrolipoyl)lysine <=> Enzyme N6-(lipoyl)lysine. Reaction R07618 (lpdA), as in step 3 of reaction sequence 7.

[Reaction sequence 27]
1) D-Fructose 6-phosphate <=> D-Mannose 6-phosphate. D-Mannose 6-phosphate <=> D-Fructose 6-phosphate (R00772, EC 5.3.1.8). Catalysed by mannose-6-phosphate isomerase: manA (OG809_19345).
2) D-Mannose 6-phosphate <=> D-Mannose 1-phosphate (R01818, EC 5.4.2.8). Catalysed by phosphomannomutase: OG809_18520, OG809_19330, OG809_30690, OG809_35235.
3) D-Mannose 1-phosphate <=> GDP-mannose. GTP + D-Mannose 1-phosphate <=> Diphosphate + GDP-mannose (R00885, EC 2.7.7.13). Catalysed by mannose-1-phosphate guanylyltransferase: OG809_19270.

[Reaction sequence 28 (genes listed for only part of it)]
1) IMP <=> N6-(1,2-Dicarboxyethyl)-AMP. Reaction R01135. No gene is listed for this step.
2) N6-(1,2-Dicarboxyethyl)-AMP <=> AMP. N6-(1,2-Dicarboxyethyl)-AMP <=> Fumarate + AMP (R01083, EC 4.3.2.2). Catalysed by adenylosuccinate lyase: purB.
3) AMP => ADP. Reaction R00127 or R00333. No gene is listed for this step.
4) ADP <=> ATP. ATP + NDP <=> ADP + Nucleoside triphosphate (R00331, EC 2.7.4.6). Catalysed by nucleoside-diphosphate kinase: ndk.

[Reaction sequence 29]
1) L-Serine + L-Homocysteine <=> L-Cystathionine. L-Serine + L-Homocysteine <=> L-Cystathionine + H2O (R01290, EC 4.2.1.22). Catalysed by cystathionine beta-synthase: OG809_03235.
2) L-Cystathionine <=> L-Cysteine. L-Cystathionine + H2O <=> L-Cysteine + Ammonia + 2-Oxobutanoate (R01001, EC 4.4.1.1). Catalysed by cystathionine gamma-lyase: OG809_33760.

[Reaction sequence 30]
1) L-Glutamate <=> gamma-L-Glutamyl-L-cysteine. ATP + L-Glutamate + L-Cysteine <=> ADP + Orthophosphate + gamma-L-Glutamyl-L-cysteine (R00894, EC 6.3.2.2). Catalysed by glutamate---cysteine ligase: OG809_00525, OG809_19075; glutamate---cysteine ligase / carboxylate-amine ligase: OG809_22395.
2) gamma-L-Glutamyl-L-cysteine <=> Glutathione. ATP + gamma-L-Glutamyl-L-cysteine + Glycine <=> ADP + Orthophosphate + Glutathione (R00497, EC 6.3.2.3). Catalysed by glutathione synthase: OG809_19070.

[Reaction sequence 31 (genes listed for only part of it)]
1) L-Glutamate <=> L-Glutamyl 5-phosphate. ATP + L-Glutamate <=> ADP + L-Glutamyl 5-phosphate (R00239, EC 2.7.2.11). Catalysed by glutamate 5-kinase: proB (OG809_24025).
2) L-Glutamyl 5-phosphate <=> L-Glutamate 5-semialdehyde. Reaction R03313. No gene is listed for this step.
3) L-Glutamate 5-semialdehyde <=> (S)-1-Pyrroline-5-carboxylate. L-Glutamate 5-semialdehyde <=> (S)-1-Pyrroline-5-carboxylate + H2O (R03314). Non-enzymatic.
4) (S)-1-Pyrroline-5-carboxylate <=> L-Proline. L-Proline + NADP+ <=> (S)-1-Pyrroline-5-carboxylate + NADPH + H+ (R01251, EC 1.5.1.2). Catalysed by pyrroline-5-carboxylate reductase: proC (OG809_07760).

[Reaction sequence 32 (genes listed for only part of it)]
1) Catechol <=> cis,cis-Muconate. Catechol + Oxygen <=> cis,cis-Muconate (R00817, EC 1.13.11.1). Catalysed by catechol 1,2-dioxygenase: catA (OG809_19780).
2) cis,cis-Muconate <=> (S)-5-Oxo-2,5-dihydrofuran-2-acetate (R06989, EC 5.5.1.1). Catalysed by muconate cycloisomerase: OG809_32440.
3) (S)-5-Oxo-2,5-dihydrofuran-2-acetate <=> 2-Oxo-2,3-dihydrofuran-5-acetate. Reaction R06990. No gene is listed for this step.
4) 2-Oxo-2,3-dihydrofuran-5-acetate <=> 3-Oxoadipate. Reaction R02991. No gene is listed for this step.

[Reaction sequence 33]
1) Acetyl-CoA <=> Acetyl phosphate. Acetyl-CoA + Orthophosphate <=> CoA + Acetyl phosphate (R00230, EC 2.3.1.8). Catalysed by phosphate acetyltransferase: pta (OG809_31230).
2) Acetyl phosphate <=> Acetate. ATP + Acetate <=> ADP + Acetyl phosphate (R00315, EC 2.7.2.1). Catalysed by acetate kinase: OG809_31225.

[Reaction sequence 34]
1) GDP-mannose <=> GDP-4-dehydro-6-deoxy-D-mannose. GDP-mannose <=> GDP-4-dehydro-6-deoxy-D-mannose + H2O (R00888, EC 4.2.1.47). Catalysed by GDPmannose 4,6-dehydratase: gmd (OG809_26540).
2) GDP-4-dehydro-6-deoxy-D-mannose <=> GDP-L-fucose. GDP-L-fucose + NADP+ <=> GDP-4-dehydro-6-deoxy-D-mannose + NADPH + H+ (R05692, EC 1.1.1.271). Catalysed by GDP-L-fucose synthase: OG809_26535.

[Reaction sequence 35 (genes listed for only part of it)]
1) Acetyl-CoA <=> Pyruvate. Reaction R01196 (OG809_07105, OG809_07110), as in the alternative to steps 1-3 of reaction sequence 26.
2) Pyruvate <=> Phosphoenolpyruvate. ATP + Pyruvate + H2O <=> AMP + Phosphoenolpyruvate + Orthophosphate (R00199, EC 2.7.9.2). Catalysed by pyruvate, water dikinase: OG809_21060. Alternatively: ATP + Pyruvate + Orthophosphate <=> AMP + Phosphoenolpyruvate + Diphosphate (R00206, EC 2.7.9.1). Catalysed by pyruvate, orthophosphate dikinase: ppdK (OG809_25135).
3) Phosphoenolpyruvate <=> Oxaloacetate. Orthophosphate + Oxaloacetate <=> H2O + Phosphoenolpyruvate + CO2 (R00345, EC 4.1.1.31). Catalysed by phosphoenolpyruvate carboxylase: OG809_18920.
4) Oxaloacetate <=> (S)-Malate. Reaction R00342 (OG809_18025), as in step 7 of reaction sequence 7.
5) (S)-Malate <=> Fumarate. Reaction R01082 (OG809_02775, OG809_02800), as in step 6 of reaction sequence 7.
6) Fumarate <=> Succinate. Reaction R02164 (OG809_02420, sdhA, OG809_35935, OG809_02425, OG809_18290, sdhC, OG809_18300), as in step 5 of reaction sequence 7.
7) Succinate <=> Succinyl-CoA. Reaction R00405 (sucD, sucC), as in step 4 of reaction sequence 7.
8) Succinyl-CoA <=> 2-Oxoglutarate. Reaction R01197 (OG809_07105, OG809_07110), as in the alternative to steps 1-2 of reaction sequence 7.
9) 2-Oxoglutarate <=> Isocitrate. Reaction R00267. No gene is listed for this step.
10) Isocitrate <=> cis-Aconitate. Reaction R01900 (acnA), as in step 2 of reaction sequence 14.
11) cis-Aconitate <=> Citrate. Reaction R01325 (acnA), as in step 2 of reaction sequence 14.
12) Citrate <=> (3S)-Citryl-CoA. Reaction R01322. No gene is listed for this step.
13) (3S)-Citryl-CoA <=> Oxaloacetate + Acetyl-CoA. Reaction R00354. No gene is listed for this step.

[Reaction sequence 36 (genes listed for only part of it)]
1) GTP <=> Formamidopyrimidine nucleoside triphosphate. GTP + H2O <=> Formamidopyrimidine nucleoside triphosphate (R00428, EC 3.5.4.16). Catalysed by GTP cyclohydrolase IA: folE (OG809_08115), folE (OG809_26000).
2) Formamidopyrimidine nucleoside triphosphate <=> 2,5-Diaminopyrimidine nucleoside triphosphate. Formamidopyrimidine nucleoside triphosphate + H2O <=> 2,5-Diaminopyrimidine nucleoside triphosphate + Formate (R05046, EC 3.5.4.16). Catalysed by GTP cyclohydrolase IA: folE.
3) 2,5-Diaminopyrimidine nucleoside triphosphate <=> 2,5-Diamino-6-(5'-triphosphoryl-3',4'-trihydroxy-2'-oxopentyl)-amino-4-oxopyrimidine (R05048, EC 3.5.4.16). Catalysed by GTP cyclohydrolase IA: folE.
4) 2,5-Diamino-6-(5'-triphosphoryl-3',4'-trihydroxy-2'-oxopentyl)-amino-4-oxopyrimidine <=> 7,8-Dihydroneopterin 3'-triphosphate. 7,8-Dihydroneopterin 3'-triphosphate + H2O <=> 2,5-Diamino-6-(5'-triphosphoryl-3',4'-trihydroxy-2'-oxopentyl)-amino-4-oxopyrimidine (R04639, EC 3.5.4.16). Catalysed by GTP cyclohydrolase IA: folE.
5) 7,8-Dihydroneopterin 3'-triphosphate <=> Dihydroneopterin phosphate. Reaction R04638. No gene is listed for this step.
6) Dihydroneopterin phosphate <=> 7,8-Dihydroneopterin. Reaction R04621. No gene is listed for this step.
Alternative to steps 5-6: 7,8-Dihydroneopterin 3'-triphosphate <=> 7,8-Dihydroneopterin. 7,8-Dihydroneopterin 3'-triphosphate + 3 H2O <=> 7,8-Dihydroneopterin + 3 Orthophosphate (R04620, EC 3.1.3.1). Catalysed by alkaline phosphatase D: OG809_23770.
7) 7,8-Dihydroneopterin <=> 6-(Hydroxymethyl)-7,8-dihydropterin. 7,8-Dihydroneopterin <=> Glycolaldehyde + 6-(Hydroxymethyl)-7,8-dihydropterin (R03504, EC 4.1.2.25). Catalysed by 7,8-dihydroneopterin aldolase/epimerase/oxygenase: folB (OG809_08095).
8) 6-(Hydroxymethyl)-7,8-dihydropterin <=> 6-Hydroxymethyl-7,8-dihydropterin diphosphate. ATP + 6-(Hydroxymethyl)-7,8-dihydropterin <=> AMP + 6-Hydroxymethyl-7,8-dihydropterin diphosphate (R03503, EC 2.7.6.3). Catalysed by 2-amino-4-hydroxy-6-hydroxymethyldihydropteridine diphosphokinase: folK (OG809_08090).
9) From the product of step 7: 6-(Hydroxymethyl)-7,8-dihydropterin <=> Dihydropteroate. 6-(Hydroxymethyl)-7,8-dihydropterin + 4-Aminobenzoate <=> Dihydropteroate + H2O (R03066, EC 2.5.1.15). Catalysed by dihydropteroate synthase: folP (OG809_08105).
10) From the product of step 8: 6-Hydroxymethyl-7,8-dihydropterin diphosphate <=> Dihydropteroate. 6-Hydroxymethyl-7,8-dihydropterin diphosphate + 4-Aminobenzoate <=> Diphosphate + Dihydropteroate (R03067, EC 2.5.1.15). Catalysed by dihydropteroate synthase: folP.
11) Dihydropteroate <=> Dihydrofolate. ATP + Dihydropteroate + L-Glutamate <=> ADP + Orthophosphate + Dihydrofolate (R02237, EC 6.3.2.12, 6.3.2.17). Catalysed by dihydrofolate synthase / folylpolyglutamate synthase: OG809_23855.
12) Dihydrofolate <=> Tetrahydrofolate. Reaction R00936 or R00939. No gene is listed for this step.

[Reaction sequence 37 (genes listed for only part of it)]
1) L-Aspartate <=> 4-Phospho-L-aspartate. Reaction R00480 (OG809_13995), as in step 1 of reaction sequence 3.
2) 4-Phospho-L-aspartate <=> L-Aspartate 4-semialdehyde. Reaction R02291 (OG809_14000, OG809_24545), as in step 2 of reaction sequence 3.
3) L-Aspartate 4-semialdehyde <=> L-Homoserine. L-Homoserine + NAD+ <=> L-Aspartate 4-semialdehyde + NADH + H+ (R01773, EC 1.1.1.3). Catalysed by homoserine dehydrogenase: OG809_41490. Alternatively: L-Homoserine + NADP+ <=> L-Aspartate 4-semialdehyde + NADPH + H+ (R01775, EC 1.1.1.3). Catalysed by homoserine dehydrogenase: OG809_41490.
4) L-Homoserine <=> O-Succinyl-L-homoserine. Succinyl-CoA + L-Homoserine <=> CoA + O-Succinyl-L-homoserine (R01777, EC 2.3.1.46). Catalysed by homoserine O-acetyltransferase/O-succinyltransferase: OG809_37495.
5) O-Succinyl-L-homoserine <=> L-Cystathionine. O-Succinyl-L-homoserine + L-Cysteine <=> L-Cystathionine + Succinate (R03260, EC 2.5.1.48). Catalysed by cystathionine gamma-synthase: OG809_03090, OG809_40090.
6) From the product of step 3: L-Homoserine <=> O-Phospho-L-homoserine. ATP + L-Homoserine <=> ADP + O-Phospho-L-homoserine (R01771, EC 2.7.1.39). Catalysed by homoserine kinase: thrB (OG809_41480); homoserine kinase type II: OG809_08800.
7) O-Phospho-L-homoserine <=> L-Cystathionine. Reaction R13363. No gene is listed for this step.
8) L-Cystathionine <=> L-Homocysteine. Reaction R01286. No gene is listed for this step.
9) L-Homocysteine <=> L-Methionine. 5-Methyltetrahydrofolate + L-Homocysteine <=> Tetrahydrofolate + L-Methionine (R00946, EC 2.1.1.13). Catalysed by 5-methyltetrahydrofolate--homocysteine methyltransferase: metH (OG809_04325). Alternatively: 5-Methyltetrahydropteroyltri-L-glutamate + L-Homocysteine <=> Tetrahydropteroyltri-L-glutamate + L-Methionine (R04405, EC 2.1.1.14). Catalysed by 5-methyltetrahydropteroyltriglutamate--homocysteine methyltransferase: metE (OG809_35300).

[Reaction sequence 38 (genes listed for only part of it)]
1) CO2 + D-Ribulose 1,5-bisphosphate <=> 3-Phospho-D-glycerate. D-Ribulose 1,5-bisphosphate + CO2 + H2O <=> 2 3-Phospho-D-glycerate (R00024, EC 4.1.1.39). Catalysed by ribulose-bisphosphate carboxylase large chain: OG809_34910; ribulose-bisphosphate carboxylase small chain: OG809_34905.
2) 3-Phospho-D-glycerate <=> 3-Phospho-D-glyceroyl phosphate. Reaction R01512. No gene is listed for this step.
3) 3-Phospho-D-glyceroyl phosphate <=> D-Glyceraldehyde 3-phosphate. Reaction R01061 or R01063. No gene is listed for this step.
4) D-Glyceraldehyde 3-phosphate <=> Glycerone phosphate. Reaction R01015 (tpiA), as in step 6 of reaction sequence 6.
5) D-Glyceraldehyde 3-phosphate + Glycerone phosphate <=> D-Fructose 1,6-bisphosphate. Reaction R01068 (OG809_34920, OG809_35105, OG809_04765, fbaA), as in step 7 of reaction sequence 6.
6) D-Fructose 1,6-bisphosphate <=> D-Fructose 6-phosphate. Reaction R00762 (OG809_35100, glpX), as in step 8 of reaction sequence 6.
7) D-Fructose 6-phosphate + D-Glyceraldehyde 3-phosphate <=> D-Erythrose 4-phosphate + D-Xylulose 5-phosphate. Reaction R01067. No gene is listed for this step.
8) D-Erythrose 4-phosphate + Glycerone phosphate <=> Sedoheptulose 1,7-bisphosphate. Sedoheptulose 1,7-bisphosphate <=> Glycerone phosphate + D-Erythrose 4-phosphate (R01829, EC 4.1.2.13). Catalysed by fructose-bisphosphate aldolase, class I: OG809_34920, OG809_35105; fructose-bisphosphate aldolase, class II: OG809_04765, fbaA.
9) From the product of step 7: D-Erythrose 4-phosphate + D-Fructose 6-phosphate <=> Sedoheptulose 7-phosphate + D-Glyceraldehyde 3-phosphate. Reaction R08575 (tal), as in step 2 of reaction sequence 23.
10) From the product of step 8: Sedoheptulose 1,7-bisphosphate <=> Sedoheptulose 7-phosphate. Sedoheptulose 1,7-bisphosphate + H2O <=> Sedoheptulose 7-phosphate + Orthophosphate (R01845, EC 3.1.3.11, 3.1.3.37). Catalysed by fructose-1,6-bisphosphatase I / sedoheptulose-1,7-bisphosphatase: OG809_35100.
11) Sedoheptulose 7-phosphate + D-Glyceraldehyde 3-phosphate <=> D-Ribose 5-phosphate + D-Xylulose 5-phosphate. Reaction R01641. No gene is listed for this step.
12) D-Ribose 5-phosphate <=> D-Ribulose 5-phosphate. Reaction R01056 (OG809_23575), as in step 5 of reaction sequence 23.
13) From the product of step 11: D-Xylulose 5-phosphate <=> D-Ribulose 5-phosphate. Reaction R01529 (rpe), as in step 4 of reaction sequence 23.
14) D-Ribulose 5-phosphate <=> D-Ribulose 1,5-bisphosphate. Reaction R01523. No gene is listed for this step.

[Reaction sequence 39 (genes listed for only part of it)]
1) L-Leucine <=> 4-Methyl-2-oxopentanoate. L-Leucine + 2-Oxoglutarate <=> 4-Methyl-2-oxopentanoate + L-Glutamate (R01090, EC 2.6.1.42). Catalysed by branched-chain amino acid aminotransferase: OG809_01305, OG809_26520, OG809_30365, OG809_40370.
2) 4-Methyl-2-oxopentanoate + Enzyme N6-(lipoyl)lysine => [Dihydrolipoyllysine-residue (2-methylpropanoyl)transferase] S-(3-methylbutanoyl)dihydrolipoyllysine. 4-Methyl-2-oxopentanoate + Thiamin diphosphate <=> 3-Methyl-1-hydroxybutyl-ThPP + CO2 (R07601, EC 1.2.4.4). Catalysed by 2-oxoisovalerate dehydrogenase E1 component subunit alpha: OG809_08680, pdhA (OG809_10235); 2-oxoisovalerate dehydrogenase E1 component subunit beta: OG809_08675, OG809_10230; 2-oxoisovalerate dehydrogenase E1 component: OG809_16130. Then: 3-Methyl-1-hydroxybutyl-ThPP + Enzyme N6-(lipoyl)lysine <=> [Dihydrolipoyllysine-residue (2-methylpropanoyl)transferase] S-(3-methylbutanoyl)dihydrolipoyllysine + Thiamin diphosphate (R07602, EC 1.2.4.4). Catalysed by 2-oxoisovalerate dehydrogenase E1 component subunit alpha: OG809_08680, pdhA; 2-oxoisovalerate dehydrogenase E1 component subunit beta: OG809_08675, OG809_10230; 2-oxoisovalerate dehydrogenase E1 component: OG809_16130.
3) [Dihydrolipoyllysine-residue (2-methylpropanoyl)transferase] S-(3-methylbutanoyl)dihydrolipoyllysine <=> 3-Methylbutanoyl-CoA + Enzyme N6-(dihydrolipoyl)lysine. 3-Methylbutanoyl-CoA + Enzyme N6-(dihydrolipoyl)lysine <=> CoA + [Dihydrolipoyllysine-residue (2-methylpropanoyl)transferase] S-(3-methylbutanoyl)dihydrolipoyllysine (R04097, EC 2.3.1.168). Catalysed by 2-oxoisovalerate dehydrogenase E2 component (dihydrolipoyl transacylase): OG809_08670, OG809_10225.
4) Enzyme N6-(dihydrolipoyl)lysine <=> Enzyme N6-(lipoyl)lysine. Reaction R07618 (lpdA), as in step 3 of reaction sequence 7.
5) From the product of step 3: 3-Methylbutanoyl-CoA <=> 3-Methylcrotonyl-CoA. 3-Methylbutanoyl-CoA + FAD <=> 3-Methylcrotonyl-CoA + FADH2 (R04095, EC 1.3.8.7). Catalysed by acyl-CoA dehydrogenase: OG809_11345, OG809_12145, OG809_38375.
6) 3-Methylcrotonyl-CoA <=> 3-Methylglutaconyl-CoA. Reaction R04138. No gene is listed for this step.
7) 3-Methylglutaconyl-CoA <=> (S)-3-Hydroxy-3-methylglutaryl-CoA. Reaction R02085. No gene is listed for this step.
8) (S)-3-Hydroxy-3-methylglutaryl-CoA <=> Acetoacetate. (S)-3-Hydroxy-3-methylglutaryl-CoA <=> Acetyl-CoA + Acetoacetate (R01360, EC 4.1.3.4). Catalysed by hydroxymethylglutaryl-CoA lyase: OG809_12325.

[Reaction sequence 40 (genes listed for only part of it)]
1) Chorismate <=> Isochorismate (R01717, EC 5.4.4.2). Catalysed by menaquinone-specific isochorismate synthase: OG809_07320.
2) Isochorismate <=> 2-Succinyl-5-enolpyruvyl-6-hydroxy-3-cyclohexene-1-carboxylate. Isochorismate + 2-Oxoglutarate <=> 2-Succinyl-5-enolpyruvyl-6-hydroxy-3-cyclohexene-1-carboxylate + CO2 (R08165, EC 2.2.1.9). Catalysed by 2-succinyl-5-enolpyruvyl-6-hydroxy-3-cyclohexene-1-carboxylate synthase: menD (OG809_07385).
3) 2-Succinyl-5-enolpyruvyl-6-hydroxy-3-cyclohexene-1-carboxylate <=> (1R,6R)-6-Hydroxy-2-succinylcyclohexa-2,4-diene-1-carboxylate. Reaction R08166. No gene is listed for this step.
4) (1R,6R)-6-Hydroxy-2-succinylcyclohexa-2,4-diene-1-carboxylate <=> 2-Succinylbenzoate. 2-Succinylbenzoate + H2O <=> (1R,6R)-6-Hydroxy-2-succinylcyclohexa-2,4-diene-1-carboxylate (R04031, EC 4.2.1.113). Catalysed by o-succinylbenzoate synthase: OG809_07390, menC (OG809_39315), menC (OG809_40570).
5) 2-Succinylbenzoate <=> 2-Succinylbenzoyl-CoA. ATP + 2-Succinylbenzoate + CoA <=> AMP + Diphosphate + 2-Succinylbenzoyl-CoA (R04030, EC 6.2.1.26). Catalysed by o-succinylbenzoate---CoA ligase: OG809_07395.
6) 2-Succinylbenzoyl-CoA <=> 1,4-Dihydroxy-2-naphthoyl-CoA. 2-Succinylbenzoyl-CoA <=> 1,4-Dihydroxy-2-naphthoyl-CoA + H2O (R07263, EC 4.1.3.36). Catalysed by naphthoate synthase: OG809_13600.
7) 1,4-Dihydroxy-2-naphthoyl-CoA <=> 1,4-Dihydroxy-2-naphthoate. Reaction R07262. No gene is listed for this step.
8) 1,4-Dihydroxy-2-naphthoate + all-trans-Polyprenyl diphosphate <=> Demethylmenaquinol. all-trans-Polyprenyl diphosphate + 1,4-Dihydroxy-2-naphthoate <=> Demethylmenaquinol + Diphosphate + CO2 (R10757, EC 2.5.1.74). Catalysed by 1,4-dihydroxy-2-naphthoate polyprenyltransferase: OG809_07400.
9) Demethylmenaquinol <=> Menaquinol. Demethylmenaquinol + S-Adenosyl-L-methionine <=> Menaquinol + S-Adenosyl-L-homocysteine (R09736, EC 2.1.1.163). Catalysed by demethylmenaquinone methyltransferase / 2-methoxy-6-polyprenyl-1,4-benzoquinol methylase: OG809_07315.

[Reaction sequence 41 (genes listed for only part of it)]
1) L-Tryptophan <=> L-Formylkynurenine. L-Tryptophan + Oxygen <=> L-Formylkynurenine (R00678, EC 1.13.11.11). Catalysed by tryptophan 2,3-dioxygenase: OG809_19750.
2) L-Formylkynurenine <=> L-Kynurenine. Reaction R01959. No gene is listed for this step.
3) L-Kynurenine <=> 3-Hydroxy-L-kynurenine. L-Kynurenine + Oxygen + NADPH + H+ <=> 3-Hydroxy-L-kynurenine + NADP+ + H2O (R01960, EC 1.14.13.9). Catalysed by kynurenine 3-monooxygenase: OG809_02135.
4) 3-Hydroxy-L-kynurenine <=> 3-Hydroxyanthranilate. 3-Hydroxy-L-kynurenine + H2O <=> 3-Hydroxyanthranilate + L-Alanine (R02668, EC 3.7.1.3). Catalysed by kynureninase: kynU (OG809_02140).
5) 3-Hydroxyanthranilate <=> 2-Amino-3-carboxymuconate semialdehyde. 3-Hydroxyanthranilate + Oxygen <=> 2-Amino-3-carboxymuconate semialdehyde (R02665, EC 1.13.11.6). Catalysed by 3-hydroxyanthranilate 3,4-dioxygenase: OG809_02120.
6) 2-Amino-3-carboxymuconate semialdehyde <=> Quinolinate. Quinolinate + H2O <=> 2-Amino-3-carboxymuconate semialdehyde (R04293). Non-enzymatic.
7) Quinolinate <=> Nicotinate D-ribonucleotide. Nicotinate D-ribonucleotide + Diphosphate + CO2 <=> Quinolinate + 5-Phospho-alpha-D-ribose 1-diphosphate (R03348, EC 2.4.2.19). Catalysed by nicotinate-nucleotide pyrophosphorylase (carboxylating): nadC (OG809_08020), nadC (OG809_19955).
8) Nicotinate D-ribonucleotide <=> Deamino-NAD+. ATP + Nicotinate D-ribonucleotide <=> Diphosphate + Deamino-NAD+ (R03005, EC 2.7.7.18). Catalysed by nicotinate-nucleotide adenylyltransferase: nadD (OG809_24075).
9) Deamino-NAD+ <=> NAD+. ATP + Deamino-NAD+ + Ammonia <=> AMP + Diphosphate + NAD+ (R00189, EC 6.3.1.5). Catalysed by NAD+ synthase: nadE (OG809_13905).

[Reaction sequence 42 (genes listed for only part of it)]
1) Pyruvate <=> (S)-2-Acetolactate. (S)-2-Acetolactate + CO2 <=> 2 Pyruvate (R00226, EC 2.2.1.6). Catalysed by acetolactate synthase I/II/III large subunit: OG809_40410.
2) (S)-2-Acetolactate => 3-Hydroxy-3-methyl-2-oxobutanoic acid. Reaction R05071. No gene is listed for this step.
3) 3-Hydroxy-3-methyl-2-oxobutanoic acid => (R)-2,3-Dihydroxy-3-methylbutanoate. Reaction R04440. No gene is listed for this step.
4) (R)-2,3-Dihydroxy-3-methylbutanoate <=> 3-Methyl-2-oxobutanoic acid. (R)-2,3-Dihydroxy-3-methylbutanoate <=> 3-Methyl-2-oxobutanoic acid + H2O (R04441, EC 4.2.1.9). Catalysed by dihydroxy-acid dehydratase: ilvD (OG809_27620), ilvD (OG809_40415).
5) 3-Methyl-2-oxobutanoic acid <=> L-Valine. L-Valine + 2-Oxoglutarate <=> 3-Methyl-2-oxobutanoic acid + L-Glutamate (R01214, EC 2.6.1.42). Catalysed by branched-chain amino acid aminotransferase: OG809_01305, OG809_26520, OG809_30365, OG809_40370.
6) New starting compound: 2-Oxobutanoate <=> (S)-2-Aceto-2-hydroxybutanoate. Pyruvate + 2-Oxobutanoate <=> (S)-2-Aceto-2-hydroxybutanoate + CO2 (R08648, EC 2.2.1.6). Catalysed by acetolactate synthase I/II/III large subunit: OG809_40410.
7) (S)-2-Aceto-2-hydroxybutanoate => (R)-3-Hydroxy-3-methyl-2-oxopentanoate. Reaction R05069. No gene is listed for this step.
8) (R)-3-Hydroxy-3-methyl-2-oxopentanoate => (R)-2,3-Dihydroxy-3-methylpentanoate. Reaction R05068. No gene is listed for this step.
9) (R)-2,3-Dihydroxy-3-methylpentanoate <=> (S)-3-Methyl-2-oxopentanoic acid. (R)-2,3-Dihydroxy-3-methylpentanoate <=> (S)-3-Methyl-2-oxopentanoic acid + H2O (R05070, EC 4.2.1.9). Catalysed by dihydroxy-acid dehydratase: ilvD.
10) (S)-3-Methyl-2-oxopentanoic acid <=> L-Isoleucine. L-Isoleucine + 2-Oxoglutarate <=> (S)-3-Methyl-2-oxopentanoic acid + L-Glutamate (R02199, EC 2.6.1.42). Catalysed by branched-chain amino acid aminotransferase: OG809_01305, OG809_26520, OG809_30365, OG809_40370.

[Reaction sequence 43 (genes listed for only part of it)]
1) Phosphoenolpyruvate + D-Erythrose 4-phosphate <=> 2-Dehydro-3-deoxy-D-arabino-heptonate 7-phosphate. Phosphoenolpyruvate + D-Erythrose 4-phosphate + H2O <=> 2-Dehydro-3-deoxy-D-arabino-heptonate 7-phosphate + Orthophosphate (R01826, EC 2.5.1.54). Catalysed by 3-deoxy-7-phosphoheptulonate synthase: OG809_25975.
2) 2-Dehydro-3-deoxy-D-arabino-heptonate 7-phosphate <=> 3-Dehydroquinate. 2-Dehydro-3-deoxy-D-arabino-heptonate 7-phosphate <=> 3-Dehydroquinate + Orthophosphate (R03083, EC 4.2.3.4). Catalysed by 3-dehydroquinate synthase: aroB (OG809_37270).
3) 3-Dehydroquinate <=> 3-Dehydroshikimate. 3-Dehydroquinate <=> 3-Dehydroshikimate + H2O (R03084, EC 4.2.1.10). Catalysed by 3-dehydroquinate dehydratase II: aroQ (OG809_37250).
4) 3-Dehydroshikimate <=> Shikimate. Reaction R02413. No gene is listed for this step.
5) Shikimate <=> Shikimate 3-phosphate. ATP + Shikimate <=> ADP + Shikimate 3-phosphate (R02412, EC 2.7.1.71). Catalysed by shikimate kinase: OG809_37275.
6) Shikimate 3-phosphate <=> 5-O-(1-Carboxyvinyl)-3-phosphoshikimate. Phosphoenolpyruvate + Shikimate 3-phosphate <=> Orthophosphate + 5-O-(1-Carboxyvinyl)-3-phosphoshikimate (R03460, EC 2.5.1.19). Catalysed by 3-phosphoshikimate 1-carboxyvinyltransferase: aroA (OG809_00925).
7) 5-O-(1-Carboxyvinyl)-3-phosphoshikimate <=> Chorismate. 5-O-(1-Carboxyvinyl)-3-phosphoshikimate <=> Chorismate + Orthophosphate (R01714, EC 4.2.3.5). Catalysed by chorismate synthase: aroC (OG809_37280).

[Reaction sequence 44]
1) L-Glutamine <=> Carbamoyl phosphate. Reaction R00575 (carB, carA), as in step 2 of reaction sequence 20.
2) Carbamoyl phosphate <=> N-Carbamoyl-L-aspartate. Carbamoyl phosphate + L-Aspartate <=> Orthophosphate + N-Carbamoyl-L-aspartate (R01397, EC 2.1.3.2). Catalysed by aspartate carbamoyltransferase catalytic subunit: OG809_37195.
3) N-Carbamoyl-L-aspartate <=> (S)-Dihydroorotate. (S)-Dihydroorotate + H2O <=> N-Carbamoyl-L-aspartate (R01993, EC 3.5.2.3). Catalysed by dihydroorotase: OG809_37190.
4) (S)-Dihydroorotate <=> Orotate. (S)-Dihydroorotate + Quinone <=> Orotate + Hydroquinone (R01868, EC 1.3.5.2). Catalysed by dihydroorotate dehydrogenase: OG809_37170.
5) Orotate + 5-Phospho-alpha-D-ribose 1-diphosphate <=> Orotidine 5'-phosphate. Orotidine 5'-phosphate + Diphosphate <=> Orotate + 5-Phospho-alpha-D-ribose 1-diphosphate (R01870, EC 2.4.2.10). Catalysed by orotate phosphoribosyltransferase: pyrE (OG809_09455), OG809_35395, OG809_38605.
6) Orotidine 5'-phosphate <=> UMP. Orotidine 5'-phosphate <=> UMP + CO2 (R00965, EC 4.1.1.23). Catalysed by orotidine-5'-phosphate decarboxylase: pyrF (OG809_37165).

[Reaction sequence 45 (genes listed for only part of it)]
1) L-Tryptophan <=> L-Formylkynurenine. Reaction R00678 (OG809_19750), as in step 1 of reaction sequence 41.
2) L-Formylkynurenine <=> L-Kynurenine. Reaction R01959. No gene is listed for this step.
3) L-Kynurenine <=> 3-Hydroxy-L-kynurenine. Reaction R01960 (OG809_02135), as in step 3 of reaction sequence 41.
4) 3-Hydroxy-L-kynurenine <=> 3-Hydroxyanthranilate. Reaction R02668 (kynU), as in step 4 of reaction sequence 41.
5) 3-Hydroxyanthranilate <=> 2-Amino-3-carboxymuconate semialdehyde. Reaction R02665 (OG809_02120), as in step 5 of reaction sequence 41.
6) 2-Amino-3-carboxymuconate semialdehyde <=> 2-Aminomuconate semialdehyde. 2-Amino-3-carboxymuconate semialdehyde <=> 2-Aminomuconate semialdehyde + CO2 (R04323, EC 4.1.1.45). Catalysed by aminocarboxymuconate-semialdehyde decarboxylase: OG809_02115, OG809_28815.
7) 2-Aminomuconate semialdehyde <=> 2-Aminomuconate. 2-Aminomuconate semialdehyde + NAD+ + H2O <=> 2-Aminomuconate + H+ + NADH (R03889, EC 1.2.1.32). Catalysed by aminomuconate-semialdehyde/2-hydroxymuconate-6-semialdehyde dehydrogenase: OG809_02130.

[Reaction sequence 46 (genes listed for only part of it)]
1) beta-D-Glucose 6-phosphate <=> D-Glucono-1,5-lactone 6-phosphate. Reaction R02736 or R10907. No gene is listed for this step.

Name of this pathway: Metabolic pathways - Kribbella soli
KEGG pathway ksl01100
